One subsystem of GCA_000026225.1 (dienerlab/2026_strain_course), a genome-scale metabolic model of an organism or community that the file does not name: 4 reactions and 2 genes.

1. 10-Formyltetrahydrofolate:L-glutamate ligase (ADP-forming), EC 6.3.2.12
   ATP + L-Glutamate + 10-Formyltetrahydrofolate → Phosphate + H+ + ADP + 10-Formyl-THF-L-glutamate  (cytosol)
   Genes: CU928158_2_785
   MetaNetX MNXR107108

2. 2-amino-4-hydroxy-6-hydroxymethyl-7,8-dihydropteridine:4-aminobenzoate 2-amino-4-hydroxydihydropteridine-6-methenyltransferase, EC 2.5.1.15
   ABEE + 6-hydroxymethyl dihydropterin → H2O + Dihydropteroate  (cytosol)
   Genes: CU928158_2_2999
   MetaNetX MNXR107926

3. 7,8-dihydropteroate:L-glutamate ligase (ADP-forming), EC 6.3.2.12
   ATP + L-Glutamate + Dihydropteroate → Phosphate + H+ + ADP + Dihydrofolate  (cytosol)
   Genes: CU928158_2_785
   MetaNetX MNXR97403

4. 2-amino-4-hydroxy-6-hydroxymethyl-7,8-dihydropteridine-diphosphate:4-aminobenzoate 2-amino-4-hydroxydihydropteridine-6-methenyltransferase, EC 2.5.1.15
   ABEE + 2-Amino-4-hydroxy-6-hydroxymethyl-7-8-dihydropteridinediphosphate → PPi + H+ + Dihydropteroate  (cytosol)
   Genes: CU928158_2_2999
   MetaNetX MNXR97439

Subsystem: tetrahydrofolate biosynthesis II